Rhodopseudomonas_palustris_CGA009_SEED_model (yw595/SEED): Formaldehyde assimilation: Ribulose monophosphate pathway
Organism: Rhodopseudomonas palustris CGA009
6 reactions and 6 genes.

1. D-Glucose-6-phosphate ketol-isomerase, EC 5.3.1.9
   D-glucose-6-phosphate ⇌ D-fructose-6-phosphate  (cytosol)
   Genes: peg.3615

2. L-Glutamine:D-fructose-6-phosphate aminotransferase (hexose, EC 2.6.1.16
   L-Glutamine + D-fructose-6-phosphate ⇌ L-Glutamate + D-Glucosamine phosphate  (cytosol)
   Genes: peg.2645

3. beta-D-Glucose 6-phosphate ketol-isomerase, EC 5.3.1.9
   beta-D-Glucose 6-phosphate ⇌ D-fructose-6-phosphate  (cytosol)
   Genes: peg.3615

4. D-Glucose-6-phosphate:NADP+ 1-oxoreductase, EC 1.1.1.363, 1.1.1.49
   NADP + D-glucose-6-phosphate ⇌ NADPH + H+ + 6-phospho-D-glucono-1-5-lactone  (cytosol)
   Genes: peg.3617

5. D-Fructose-1,6-bisphosphate D-glyceraldehyde-3-phosphate-lyase, EC 4.1.2.13
   D-fructose-1,6-bisphosphate ⇌ Glycerone-phosphate + Glyceraldehyde3-phosphate  (cytosol)
   Genes: (peg.4619) or (peg.937)

6. 6-Phospho-D-gluconate:NADP+ 2-oxidoreductase (decarboxylating), EC 1.1.1.351, 1.1.1.44
   NADP + 6-Phospho-D-gluconate → NADPH + CO2 + D-Ribulose5-phosphate  (cytosol)
   Genes: peg.3616